One subsystem of Gut microbiome atlas model msp_0792, a genome-scale metabolic model of Clostridium perfringens (metagenomic species pangenome msp_0792): 11 reactions.
The model file names no subsystems; reactions are grouped by the subsystem or pathway that their identifiers have in BiGG, VMH, KEGG or MetaCyc, so a group may be only a fragment of its pathway.

reaction | equation | compartment | EC | gene rule | PMID
rxn00735 | NADH + CO2 + 2-Oxobutyrate ⇌ NAD + D-erythro-3-Methylmalate | cytosol | 1.1.1.85 | - | -
rxn02751 | H2O + Citraconate ⇌ D-erythro-3-Methylmalate | cytosol | - | - | -
3-Carboxy-3-hydroxy-4-methylpentanoate 3-methyl-2-oxobutanoate-lyase | H2O + Acetyl-CoA + 3-Methyl-2-oxobutanoate → CoA + H+ + 2-Isopropylmalate | cytosol | 2.3.3.13, 4.1.3.12 | - | -
2-Isopropylmalate hydro-lyase | 2-Isopropylmalate ⇌ H2O + 2-Isopropylmaleate | cytosol | 4.2.1.33 | - | -
3-Isopropylmalate hydro-lyase | 3-Isopropylmalate ⇌ H2O + 2-Isopropylmaleate | cytosol | 4.2.1.33 | - | -
(R)-2-Methylmalate hydro-lyase | D-Citramalate ⇌ H2O + Citraconate | cytosol | 4.2.1.35 | - | -
3-Isopropylmalate:NAD+ oxidoreductase | NAD + 3-Isopropylmalate ⇌ NADH + H+ + 2-isopropyl-3-oxosuccinate | cytosol | 1.1.1.85 | - | -
(R)-2,3-Dihydroxy-3-methylbutanoate:NADP+ oxidoreductase | NADPH + H+ + 2-Oxo-3-hydroxyisovalerate → NADP + 2,3-Dihydroxy-isovalerate | cytosol | 1.1.1.86 | - | -
2-aceto-2-hydroxybutanoate synthase | Pyruvate + H+ + 2-Oxobutyrate → CO2 + 2-Aceto-2-hydroxybutanoate | cytosol | 4.1.3.18 | - | -
(S)-2-Aceto-2-hydroxybutanoate:NADP+ oxidoreductase (isomerizing) | 2-Aceto-2-hydroxybutanoate ⇌ (R)-3-Hydroxy-3-methyl-2-oxopentanoate | cytosol | 1.1.1.86, 5.4.99.3 | - | -
(R)-2,3-Dihydroxy-3-methylpentanoate:NADP+ oxidoreductase | NADPH + H+ + (R)-3-Hydroxy-3-methyl-2-oxopentanoate → NADP + 2,3-Dihydroxy-3-methylvalerate | cytosol | 1.1.1.86 | - | -

Subsystem: Valine, leucine and isoleucine biosynthesis